DNA replication - Bacillus cereus B4264
KEGG pathway bcb03030
Organism: Bacillus cereus B4264 (Prokaryotes > Bacteria > Bacilli > Bacillus)
Projected from a reference pathway through KEGG orthologs, so not all of it need apply to this organism.
Class: Genetic Information Processing > Replication and repair

## Genes
BCB4264_A3719: putative DNA polymerase III, epsilon subunit [K02342; EC 2.7.7.7]
dnaE (BCB4264_A4714): DNA polymerase III, alpha subunit [K02337; EC 2.7.7.7]
polC (BCB4264_A3916): DNA polymerase III, alpha subunit, Gram-positive type [K03763; EC 2.7.7.7]
dnaX (BCB4264_A0024): DNA polymerase III, gamma and tau subunits [K02343; EC 2.7.7.7]
holB (BCB4264_A0036): DNA polymerase III, delta prime subunit [K02341; EC 2.7.7.7]
holA (BCB4264_A4442): DNA polymerase III, delta subunit [K02340; EC 2.7.7.7]
dnaN1 (BCB4264_A0002): DNA polymerase III, beta subunit [K02338; EC 2.7.7.7]
dnaN2 (BCB4264_A2706): DNA polymerase III, beta subunit [K02338; EC 2.7.7.7]
BCB4264_A0983: replicative DNA helicase [K02314; EC 5.6.2.3]
BCB4264_A5595: replicative DNA helicase [K02314; EC 5.6.2.3]
dnaG (BCB4264_A4410): DNA primase [K02316; EC 2.7.7.101]
ssb2 (BCB4264_A2176): single-stranded DNA-binding protein [K03111]
ssb1 (BCB4264_A5600): single-stranded DNA-binding protein [K03111]
BCB4264_A3616: single-strand binding family protein [K03111]
rnhA (BCB4264_A1659): ribonuclease H [K03469; EC 3.1.26.4]
BCB4264_A1663: conserved domain protein [K03469; EC 3.1.26.4]
rnhB (BCB4264_A3935): ribonuclease HII [K03470; EC 3.1.26.4]
rnh (BCB4264_A4666): ribonuclease HIII [K03471; EC 3.1.26.4]
polA (BCB4264_A4697): DNA-directed DNA polymerase [K02335; EC 2.7.7.7]
ligA (BCB4264_A0352): DNA ligase (NAD(+)) [K01972; EC 6.5.1.2]
